# Glycine, serine and threonine metabolism - Wolbachia endosymbiont of Cruorifilaria tuberocauda
KEGG pathway wet00260
Organism: Wolbachia endosymbiont of Cruorifilaria tuberocauda (Prokaryotes > Bacteria > Alphaproteobacteria > Wolbachia)
Derived from the reference map by orthology, which does not show that the pathway is active here.
Class: Metabolism > Amino acid metabolism

Serine is derived from 3-phospho-D-glycerate, an intermediate of glycolysis, and glycine is derived from serine. Threonine is an essential amino acid, which animals cannot synthesize. In bacteria and plants, threonine is derived from aspartate.

## Reactions
- L-Aspartate => 4-Phospho-L-aspartate. ATP + L-Aspartate <=> ADP + 4-Phospho-L-aspartate (R00480, EC 2.7.2.4). Catalysed by aspartate kinase: GOY13_02645.
- 4-Phospho-L-aspartate => L-Aspartate 4-semialdehyde. L-Aspartate 4-semialdehyde + Orthophosphate + NADP+ <=> 4-Phospho-L-aspartate + NADPH + H+ (R02291, EC 1.2.1.11). Catalysed by aspartate-semialdehyde dehydrogenase: GOY13_00850.
- Glycine <=> L-Serine. 5,10-Methylenetetrahydrofolate + Glycine + H2O <=> Tetrahydrofolate + L-Serine (R00945, EC 2.1.2.1). Catalysed by glycine hydroxymethyltransferase: GOY13_00540.
- Dihydrolipoylprotein => Lipoylprotein. Dihydrolipoylprotein + NAD+ <=> Lipoylprotein + NADH + H+ (R03815, EC 1.8.1.4). Catalysed by dihydrolipoyl dehydrogenase: lpdA (GOY13_02410), lpdA (GOY13_03275).
- Glycine => 5-Aminolevulinate. Succinyl-CoA + Glycine <=> 5-Aminolevulinate + CoA + CO2 (R00830, EC 2.3.1.37). Catalysed by 5-aminolevulinate synthase: hemA (GOY13_00185).
- L-Serine => Phosphatidylserine. CDP-diacylglycerol + L-Serine <=> CMP + Phosphatidylserine (R01800, EC 2.7.8.8). Catalysed by CDP-diacylglycerol---serine O-phosphatidyltransferase: GOY13_00440.
- 2-Phospho-D-glycerate <=> 3-Phospho-D-glycerate (R01518, EC 5.4.2.12). Catalysed by 2,3-bisphosphoglycerate-independent phosphoglycerate mutase: GOY13_00640.
